Phenylalanine, tyrosine and tryptophan biosynthesis in Saccharomyces cerevisiae
Subsystem of Saccharomyces cerevisiae-M-839.6428285154682 (SandraCastilloPriego/CarveFungi), a genome-scale metabolic model of Saccharomyces cerevisiae. It holds 15 reactions and 10 genes.
The model file names no subsystems; reactions are grouped by the subsystem or pathway that their identifiers have in BiGG, VMH, KEGG or MetaCyc, so a group may be only a fragment of its pathway.

1. Phosphoenolpyruvate:D-erythrose-4-phosphate C-(1-carboxyvinyl)transferase (phosphate hydrolysing. 2-carboxy-2-oxoethyl-forming) (2.5.1.54) (UF01169_C)
   D-erythrose 4-phosphate(2-) + water + phosphonatoenolpyruvate => 2-dehydro-3-deoxy-D-arabino-heptonate 7-phosphate + hydrogenphosphate  (cytosol)
   Genes: NP_009808.1 or NP_010320.3
   KEGG R01826

2. 2-Dehydro-3-deoxy-D-arabino-heptonate 7-phosphate phosphate-lyase (cyclyzing) (4.2.3.4) (UF02125_C)
   2-dehydro-3-deoxy-D-arabino-heptonate 7-phosphate => 3-dehydroquinate + hydrogenphosphate  (cytosol)
   Genes: NP_010412.1
   KEGG R03083

3. 3-Dehydroquinate hydro-lyase (4.2.1.10) (UF01965_C)
   3-dehydroquinate => 3-dehydroshikimate + water  (cytosol)
   Genes: NP_010412.1
   KEGG R03084

4. Shikimate:NADP+ 3-oxidoreductase (1.1.1.25|1.1.1.282) (UF00091_C)
   3-dehydroshikimate + 2 H+ + NADPH(4-) => NADP(3-) + shikimate  (cytosol)
   Genes: NP_010412.1
   KEGG R02413

5. Prephenate:NADP+ oxidoreductase(decarboxylating) (1.3.1.13) (UF00578_C)
   NADP(3-) + (1s,4s)-prephenate(2-) => 3-(4-hydroxyphenyl)pyruvate + carbon dioxide + NADPH(4-)  (cytosol)
   Genes: NP_009725.1
   KEGG R01730

6. ATP:shikimate 3-phosphotransferase (2.7.1.71) (UF01378_C)
   ATP(4-) + shikimate => ADP(3-) + 2 H+ + shikimate 5-phosphate(3-)  (cytosol)
   Genes: NP_010412.1
   KEGG R02412

7. Phosphoenolpyruvate:3-phosphoshikimate 5-O-(1-carboxyvinyl)-transferase (2.5.1.19) (UF01155_C)
   phosphonatoenolpyruvate + shikimate 5-phosphate(3-) => 5-O-(1-carboxylatovinyl)-3-phosphonatoshikimate + hydrogenphosphate  (cytosol)
   Genes: NP_010412.1
   KEGG R03460

8. 5-O-(1-Carboxyvinyl)-3-phosphoshikimate phosphate-lyase (chorismate-forming) (4.2.3.5) (UF02126_C)
   5-O-(1-carboxylatovinyl)-3-phosphonatoshikimate => chorismate(2-) + hydrogenphosphate  (cytosol)
   Genes: NP_011367.1
   KEGG R01714

9. Chorismate pyruvate-lyase (amino-accepting) (4.1.3.27) (UF01950_C)
   chorismate(2-) + L-glutamine zwitterion => anthranilate + L-glutamate + H+ + pyruvate  (cytosol)
   Genes: NP_012711.1 or NP_011014.1
   KEGG R00986

10. N-(5-Phospho-D-ribosyl)anthranilate:pyrophosphate phosphoribosyl-transferase (2.4.2.18) (UF01127_C)
   anthranilate + 5-O-phosphonato-alpha-D-ribofuranosyl diphosphate(5-) => diphosphate(3-) + N-(5-phosphonato-beta-D-ribosyl)anthranilate  (cytosol)
   Genes: NP_010641.3
   KEGG R01073

11. N-(5-Phospho-D-ribosyl)anthranilate ketol-isomerase (5.3.1.24) (UF02167_C)
   N-(5-phosphonato-beta-D-ribosyl)anthranilate => 1-(2-carboxylatophenylamino)-1-deoxy-D-ribulose 5-phosphate(3-)  (cytosol)
   Genes: NP_012711.1
   KEGG R03509

12. 1-(2-Carboxyphenylamino)-1-deoxy-D-ribulose-5-phosphate carboxy-lyase(cyclizing) (4.1.1.48) (UF01905_C)
   1-(2-carboxylatophenylamino)-1-deoxy-D-ribulose 5-phosphate(3-) + H+ => (1S,2R)-1-C-(indol-3-yl)glycerol 3-phosphate(2-) + carbon dioxide + water  (cytosol)
   Genes: NP_012711.1
   KEGG R03508

13. chorismate pyruvate-lyase (amino-accepting anthranilate-forming) (4.1.3.27) (UF01951_C)
   chorismate(2-) + ammonium => anthranilate + water + H+ + pyruvate  (cytosol)
   Genes: NP_012711.1 or NP_011014.1
   KEGG R00985

14. Chorismate pyruvatemutase (5.4.99.5) (UF02235_C)
   chorismate(2-) => (1s,4s)-prephenate(2-)  (cytosol)
   Genes: NP_015385.1
   KEGG R01715

15. prephenate hydro-lyase (decarboxylating phenylpyruvate-forming) (4.2.1.51|4.2.1.91) (UF02100_C)
   H+ + (1s,4s)-prephenate(2-) => carbon dioxide + water + keto-phenylpyruvate  (cytosol)
   Genes: NP_014083.2
   KEGG R01373

Genes: NP_010412.1, NP_009725.1, NP_010641.3, NP_009808.1, NP_010320.3, NP_012711.1, NP_011014.1, NP_014083.2, NP_011367.1, NP_015385.1